1261060.4 (emmamglass/Gardnerella_Pangenome): Thiamine metabolism
Organism: Gardnerella vaginalis JCP7672
9 reactions and 8 genes.
The model file names no subsystems; reactions are grouped by the subsystem or pathway that their identifiers have in BiGG, VMH, KEGG or MetaCyc, so a group may be only a fragment of its pathway.
Gene identifiers with a prefix, such as gvg:HMPREF0421_20209, appear to be sequence matches in KEGG and can belong to other species.

- Toxopyrimidine + ATP <-> ADP + H+ + 4-Amino-5-phosphomethyl-2-methylpyrimidine in the cytosol. Hydroxymethylpyrimidine Kinase (Phosphorylating) (EC 2.7.1.49), encoded by gvg:HMPREF0421_20209.
- 4-Amino-5-phosphomethyl-2-methylpyrimidine + ATP <-> 4-Amino-2-methyl-5-diphosphomethylpyrimidine + ADP in the cytosol. Hydroxymethylpyrimidine Phosphokinase (EC 2.7.4.7), encoded by gvg:HMPREF0421_20209.
- Toxopyrimidine -> AIR in the cytosol. rxn02485, encoded by gvg:HMPREF0421_20627.
- 4-Methyl-5--2-hydroxyethyl-thiazole + Toxopyrimidine -> H2O + Thiamin in the cytosol. Thiamin Hydrolase (EC 3.5.99.2), encoded by gvh:HMPREF9231_0569.
- ATP + Thiamin <-> AMP + TPP + H+ in the cytosol. Thiamine Pyrophosphokinase (EC 2.7.6.2), encoded by gvg:HMPREF0421_21167.
- TPP + H2O <-> Phosphate + H+ + Thiamine phosphate in the cytosol. Thiamin Diphosphate Phosphohydrolase (EC 3.6.1.15), encoded by psuu:Psuf_007680.
- Thiamine phosphate + H2O -> Thiamin + Phosphate + H+ in the cytosol. Rxnqt-4191.D (EC 3.1.3.-, 3.1.3.100, 3.1.3.2), encoded by psuu:Psuf_007680.
- Glycine -> Iminoglycine + 2 H+ in the cytosol. glycine oxidase (EC 1.4.3.19), encoded by gva:HMPREF0424_1286.
- ATP + 4-Methyl-5--2-hydroxyethyl-thiazole <-> 4-Methyl-5--2-phosphoethyl-thiazole + ADP + H+ in the cytosol. Hydroxyethylthiazole Kinase (EC 2.7.1.50), encoded by gvg:HMPREF0421_20554 or gvh:HMPREF9231_0090.